Pyrimidine synthesis in Eubacterium limosum KIST612
Subsystem of AGORA2 Eubacterium limosum KIST612, a genome-scale metabolic model of Eubacterium limosum KIST612, version 2.01. It holds 8 reactions and 13 genes.

reaction | equation | compartment | EC | gene rule | PMID
CBPS: Carbamoyl-Phosphate Synthase (Glutamine-Hydrolysing) | 2 ATP + L-glutamine + H2O + Bicarbonate -> 2 ADP + Carbamoyl phosphate + L-glutamate + 2 H+ + phosphate | cytosol | 6.3.5.5 | 903814.3.3600_1.peg or 903814.3.3601_4.peg | -
ASPCT: aspartate carbamoyltransferase | L-aspartate + Carbamoyl phosphate -> N-Carbamoyl-L-aspartate + H+ + phosphate | cytosol | 2.1.3.2 | 903814.3.3861_5.peg | -
DHORTS: Dihydroorotase | (S)-dihydroorotate + H2O <-> N-Carbamoyl-L-aspartate + H+ | cytosol | 3.5.2.3 | 903814.3.3859_6.peg | -
CTPS2: CTP Synthase (Glutamine) | ATP + L-glutamine + H2O + UTP -> ADP + CTP + L-glutamate + 2 H+ + phosphate | cytosol | 6.3.4.2 | 903814.3.3806_19.peg | -
OROTPT: Orotidine-5-phosphate pyrophosphate phosphoribosyltransferase | Orotate + 5-Phospho-alpha-D-ribose 1-diphosphate -> Orotidine 5-phosphate + Diphosphate | cytosol | 2.4.2.10 | 903814.3.899_13.peg | -
OMPDC: Orotidine-5-Phosphate Decarboxylase | H+ + Orotidine 5-phosphate -> CO2 + UMP | cytosol | 4.1.1.23 | 903814.3.3858_14.peg | -
TMDK2: thymidine kinase GTPThymidine | GTP + Thymidine -> dTMP + GDP + H+ | cytosol | 2.7.1.21 | - | -
YUMPS: yUMP synthetase | alpha-D-Ribose 5-phosphate + uracil <-> H2O + Pseudouridine 5-phosphate | cytosol | 4.2.1.70 | (g.3647.peg.3183 and g.3647.peg.1296) or unknown genes and (g.3647.peg.2511 or g.3647.peg.2009) and g.3647.peg.1372 and g.3647.peg.2505) | -

Genes: 903814.3.3861_5.peg, 903814.3.3600_1.peg, 903814.3.3601_4.peg, 903814.3.3806_19.peg, 903814.3.3859_6.peg, 903814.3.3858_14.peg, 903814.3.899_13.peg, g.3647.peg.3183, g.3647.peg.1296, g.3647.peg.2511, g.3647.peg.2009, g.3647.peg.1372, g.3647.peg.2505